EMBL GEMs Clostridium baratii str Sullivan: Valine, leucine, and isoleucine metabolism
Organism: Clostridium baratii str Sullivan
15 reactions and 11 genes.
The model file names no subsystems; reactions are grouped by the subsystem or pathway that their identifiers have in BiGG, VMH, KEGG or MetaCyc, so a group may be only a fragment of its pathway.

reaction | equation | compartment | EC | gene rule | PMID
ACLS: Acetolactate synthase | H+ + 2 Pyruvate -> (S)-2-Acetolactate + CO2 | cytosol | 2.2.1.6 | WP_039312999.1 or (WP_039312986.1 and WP_039312999.1) | -
KARA1: Ketol-acid reductoisomerase (2,3-dihydroxy-3-methylbutanoate) | (R)-2,3-Dihydroxy-3-methylbutanoate + NADP+ <-> (S)-2-Acetolactate + H+ + NADPH | cytosol | 1.1.1.86 | WP_039313003.1 | -
DHAD1: Dihydroxy-acid dehydratase (2,3-dihydroxy-3-methylbutanoate) | (R)-2,3-Dihydroxy-3-methylbutanoate -> 3-Methyl-2-oxobutanoate + H2O | cytosol | 4.2.1.9 | WP_039316756.1 | -
IPPS: 2-isopropylmalate synthase | 3-Methyl-2-oxobutanoate + Acetyl-CoA + H2O -> 3-Carboxy-3-hydroxy-4-methylpentanoate + CoA + H+ | cytosol | 2.3.3.13 | WP_039312988.1 or WP_052139299.1 | -
IPPMIb: 2-isopropylmalate hydratase | 2-Isopropylmaleate + H2O <-> 3-Carboxy-3-hydroxy-4-methylpentanoate | cytosol | 4.2.1.33 | WP_039312991.1 and WP_039312993.1 | -
VALTA: Valine transaminase | 2-Oxoglutarate + L-Valine <-> 3-Methyl-2-oxobutanoate + L-Glutamate | cytosol | 2.6.1.6 | WP_039316987.1 | -
ILETA: Isoleucine transaminase | 2-Oxoglutarate + L-Isoleucine <-> (S)-3-Methyl-2-oxopentanoate + L-Glutamate | cytosol | 2.6.1.42 | WP_039316987.1 | -
LEUTA: Leucine transaminase | 2-Oxoglutarate + L-Leucine <-> 4-Methyl-2-oxopentanoate + L-Glutamate | cytosol | 2.6.1.67 | WP_039316987.1 | -
IPMD: 3-isopropylmalate dehydrogenase | 3-Carboxy-2-hydroxy-4-methylpentanoate + NAD+ -> 3-Carboxy-4-methyl-2-oxopentanoate + H+ + NADH | cytosol | 1.1.1.85 | WP_039312996.1 | -
OMCDC: 2-Oxo-4-methyl-3-carboxypentanoate decarboxylation | 3-Carboxy-4-methyl-2-oxopentanoate + H+ -> 4-Methyl-2-oxopentanoate + CO2 | cytosol | 1.1.1.85 | none (spontaneous) | -
IPPMIa: 3-isopropylmalate dehydratase | 3-Carboxy-2-hydroxy-4-methylpentanoate <-> 2-Isopropylmaleate + H2O | cytosol | 4.2.1.33 | WP_039312991.1 and WP_039312993.1 | -
THRD_L: L-threonine deaminase | L-Threonine -> 2-Oxobutanoate + Ammonium | cytosol | 4.3.1.19 | WP_039313889.1 | -
ACHBS: 2-aceto-2-hydroxybutanoate synthase | 2-Oxobutanoate + H+ + Pyruvate -> (S)-2-Aceto-2-hydroxybutanoate + CO2 | cytosol | 2.2.1.6 | WP_039312986.1 and WP_039312999.1 | -
KARA2: Ketol-acid reductoisomerase (2-Acetolactate) | (S)-2-Aceto-2-hydroxybutanoate + H+ + NADPH <-> (R)-2,3-Dihydroxy-3-methylpentanoate + NADP+ | cytosol | 1.1.1.86 | WP_039313003.1 | -
DHAD2: Dihydroxy-acid dehydratase (2,3-dihydroxy-3-methylpentanoate) | (R)-2,3-Dihydroxy-3-methylpentanoate -> (S)-3-Methyl-2-oxopentanoate + H2O | cytosol | 4.2.1.9 | WP_039316756.1 | -